Methionine and cysteine metabolism in Acinetobacter baumannii ABNIH23
Subsystem of AGORA2 Acinetobacter baumannii ABNIH23, a genome-scale metabolic model of Acinetobacter baumannii ABNIH23, version 2.01. It holds 22 reactions and 25 genes.

1. O-Acetyl-L-homoserine acetate-lyase (AHSERL3), EC 2.5.1.49
   O-Acetyl-L-homoserine + Reduced thioredoxin + thiosulfate(2-) ⇌ Acetate + H+ + L-homocysteine + Sulfite + Oxidized thioredoxin  (cytosol)
   Genes: ABNIH23_RS38045 or ABNIH23_RS27050

2. cysteine synthase (Thiosulfate) (CYSS3r), EC 2.5.1.47
   O-Acetyl-L-serine + Reduced thioredoxin + thiosulfate(2-) ⇌ Acetate + L-cysteine + H+ + Sulfite + Oxidized thioredoxin  (cytosol)
   Genes: ABNIH23_RS31500

3. Cysteine Desulfhydrase (CYSDS), EC 4.4.1.1
   L-cysteine + H2O → Hydrogen sulfide + Ammonium + Pyruvate  (cytosol)
   Genes: ABNIH23_RS22415

4. O-acetylhomoserine (thiol)-lyase (AHSERL2), EC 2.5.1.49
   O-Acetyl-L-homoserine + Hydrogen sulfide → Acetate + H+ + L-homocysteine  (cytosol)
   Genes: 1094487.3.1325.peg or 1094487.3.3535.peg

5. Adenosylhomocysteinase (AHC), EC 3.3.1.1
   S-Adenosyl-L-homocysteine + H2O ⇌ Adenosine + L-homocysteine  (cytosol)
   Genes: ABNIH23_RS34170

6. Cystathionine Beta-Synthase (CYSTS), EC 4.2.1.22
   L-homocysteine + L-serine → L-cystathionine + H2O  (cytosol)
   Genes: 1094487.3.2219_5.peg or 1094487.3.616_7.peg

7. cystathionine b-lyase (CYSTL), EC 4.4.1.8
   L-cystathionine + H2O → L-homocysteine + Ammonium + Pyruvate  (cytosol)
   Genes: 1094487.3.400_18.peg

8. homocysteine S-methyltransferase (HCYSMT), EC 2.1.1.10
   S-Adenosyl-L-methionine + L-homocysteine → S-Adenosyl-L-homocysteine + H+ + L-methionine  (cytosol)
   Genes: 1094487.3.145.peg

9. Methyltransferase (5MTHCYST), EC 2.1.1.-
   5 Methyltetrahydropteroyltri L glutamate + S-Adenosyl-L-homocysteine + H+ ⇌ S-Adenosyl-L-methionine + Tetrahydropteroyltri L glutamate  (cytosol)
   Genes: ABNIH23_RS26275

10. S-adenosylhomocysteine nucleosidase reversible (AHCYSNS_r), EC 3.2.2.9
   S-Adenosyl-L-homocysteine + H2O ⇌ Adenine + S-Ribosyl-L-homocysteine  (cytosol)
   Genes: ABNIH23_RS28055 and ABNIH23_RS28055

11. Methionine Adenosyltransferase (METAT), EC 2.5.1.6
   ATP + H2O + L-methionine → S-Adenosyl-L-methionine + phosphate + Diphosphate  (cytosol)
   Genes: ABNIH23_RS32885

12. L-methionine-S-oxide reductase, reversible (METSOXR1r), EC 1.8.4.13, 1.8.4.14
   L-Methionine Sulfoxide + Reduced thioredoxin ⇌ H2O + L-methionine + Oxidized thioredoxin  (cytosol)
   Genes: ABNIH23_RS24630

13. Homocysteine Methyltransferase (HCYSMT2), EC 2.1.1.10
   L-homocysteine + S-Methyl-L-methionine → H+ + 2 L-methionine  (cytosol)
   Genes: ABNIH23_RS21145

14. Methionine Synthase (METS), EC 2.1.1.13
   5-Methyltetrahydrofolate + L-homocysteine → H+ + L-methionine + 5,6,7,8-Tetrahydrofolate  (cytosol)
   Genes: 1094487.3.194.peg

15. 5 methyltetrahydropteroyltriglutamate homocysteine S methyltransferase (MTHPTGHM), EC 2.1.1.14
   5 Methyltetrahydropteroyltri L glutamate + L-homocysteine → L-methionine + Tetrahydropteroyltri L glutamate  (cytosol)
   Genes: 1094487.3.1170_18.peg

16. cysteine synthase (CYSS), EC 2.5.1.47
   O-Acetyl-L-serine + Hydrogen sulfide → Acetate + L-cysteine + H+  (cytosol)
   Genes: 1094487.3.2219_5.peg or 1094487.3.616_7.peg

17. O-succinylhomoserine lyase (H2S), irreversible (SHSL2), EC 4.2.99.9
   Hydrogen sulfide + O-Succinyl-L-homoserine → H+ + L-homocysteine + Succinate  (cytosol)
   Genes: ABNIH23_RS27050 or ABNIH23_RS38045

18. homoserine O-succinyltransferase (HSST), EC 2.3.1.46
   L-homoserine + Succinyl-CoA → CoA + O-Succinyl-L-homoserine  (cytosol)
   Genes: 1094487.3.3266.peg

19. RE3009C
   Phosphoadenosine phosphosulfate + Reduced thioredoxin → 2 H+ + adenosine 3,5-bismonophosphate(4-) + Sulfite + Oxidized thioredoxin  (cytosol)
   Genes: ABNIH23_RS35550 and (ABNIH23_RS35550 or ABNIH23_RS36590)

20. Serine acetyltransferase (EC 2.3.1.30) (SERATi)
   Acetyl-CoA + L-serine → O-Acetyl-L-serine + CoA  (cytosol)
   Genes: 1094487.3.1605_1.peg or 1094487.3.2163_1.peg

21. 2-keto-4-methylthiobutyrate transamination (UNK3), EC 2.6.1.5, 2.6.1.57
   2-keto-4-methylthiobutyrate + L-glutamate → 2-Oxoglutarate + L-methionine  (cytosol)
   Genes: ABNIH23_RS25580

22. L-Serine Ammonia-Lyase Ec:4.3.1.17 (r0060)
   L-serine → Ammonium + Pyruvate  (cytosol)
   Genes: ABNIH23_RS30910 and ABNIH23_RS30910

Genes: ABNIH23_RS26275, ABNIH23_RS34170, ABNIH23_RS28055, 1094487.3.1325.peg, 1094487.3.3535.peg, ABNIH23_RS38045, ABNIH23_RS27050, ABNIH23_RS22415, 1094487.3.2219_5.peg, 1094487.3.616_7.peg, ABNIH23_RS31500, 1094487.3.400_18.peg, 1094487.3.145.peg, ABNIH23_RS21145, 1094487.3.3266.peg, ABNIH23_RS32885, 1094487.3.194.peg, ABNIH23_RS24630, 1094487.3.1170_18.peg, ABNIH23_RS35550, ABNIH23_RS36590, 1094487.3.1605_1.peg, 1094487.3.2163_1.peg, ABNIH23_RS25580, ABNIH23_RS30910